model_PCC7942_3HPP_SER_DEL_SOLARIS (yazid-hoblos/SOLARIS): Tyrosine, Tryptophan, and Phenylalanine Metabolism
Organism: an organism or community that the file does not name
19 reactions and 19 genes.
The model file names no subsystems; reactions are grouped by the subsystem or pathway that their identifiers have in BiGG, VMH, KEGG or MetaCyc, so a group may be only a fragment of its pathway.

- D-Erythrose 4-phosphate + H2O + Phosphoenolpyruvate -> 2-Dehydro-3-deoxy-D-arabino-heptonate 7-phosphate + Phosphate in the cytosol. 3-deoxy-D-arabino-heptulosonate 7-phosphate synthetase (EC 2.5.1.54), encoded by SYNPCC7942_RS12690.
- 2-Dehydro-3-deoxy-D-arabino-heptonate 7-phosphate -> 3-Dehydroquinate + Phosphate in the cytosol. 3-dehydroquinate synthase (EC 4.2.3.4), encoded by SYNPCC7942_RS02670.
- 3-Dehydroquinate <-> 3-Dehydroshikimate + H2O in the cytosol. 3-dehydroquinate dehydratase, irreversible (EC 4.2.1.10), encoded by SYNPCC7942_RS04705.
- 3-Dehydroshikimate + H+ + NADPH <-> NADP+ + Shikimate in the cytosol. Shikimate dehydrogenase (EC 1.1.1.25, 1.1.1.282), encoded by SYNPCC7942_RS12540.
- ATP + Shikimate -> ADP + H+ + Shikimate 5-phosphate in the cytosol. Shikimate kinase (EC 2.7.1.71), encoded by SYNPCC7942_RS04605.
- Phosphoenolpyruvate + Shikimate 5-phosphate <-> 5-O-(1-Carboxyvinyl)-3-phosphoshikimate + Phosphate in the cytosol. 3-phosphoshikimate 1-carboxyvinyltransferase (EC 2.5.1.19), encoded by SYNPCC7942_RS01180.
- 5-O-(1-Carboxyvinyl)-3-phosphoshikimate -> Chorismate + Phosphate in the cytosol. Chorismate synthase (EC 4.2.3.5), encoded by SYNPCC7942_RS01075.
- Chorismate + L-Glutamine -> Anthranilate + L-Glutamate + H+ + Pyruvate in the cytosol. Anthranilate synthase (EC 4.1.3.27), encoded by SYNPCC7942_RS02040 and SYNPCC7942_RS05145.
- Anthranilate + 5-Phospho-alpha-D-ribose 1-diphosphate -> Diphosphate + N-(5-Phospho-D-ribosyl)anthranilate in the cytosol. Anthranilate phosphoribosyltransferase (EC 2.4.2.18), encoded by SYNPCC7942_RS10765.
- N-(5-Phospho-D-ribosyl)anthranilate -> 1-(2-Carboxyphenylamino)-1-deoxy-D-ribulose 5-phosphate in the cytosol. Phosphoribosylanthranilate isomerase (irreversible) (EC 5.3.1.24), encoded by SYNPCC7942_RS02080.
- 1-(2-Carboxyphenylamino)-1-deoxy-D-ribulose 5-phosphate + H+ -> C'-(3-Indolyl)-glycerol 3-phosphate + CO2 + H2O in the cytosol. Indole-3-glycerol-phosphate synthase (EC 4.1.1.48), encoded by SYNPCC7942_RS06130.
- C'-(3-Indolyl)-glycerol 3-phosphate -> Glyceraldehyde 3-phosphate + Indole in the cytosol. Tryptophan synthase (indoleglycerol phosphate) (EC 4.1.2.8, 4.2.1.20), encoded by SYNPCC7942_RS02095 and SYNPCC7942_RS10880.
- Indole + L-Serine -> H2O + L-Tryptophan in the cytosol. Tryptophan synthase (indole) (EC 4.2.1.122, 4.2.1.20), encoded by SYNPCC7942_RS02095 and SYNPCC7942_RS10880.
- C'-(3-Indolyl)-glycerol 3-phosphate + L-Serine -> Glyceraldehyde 3-phosphate + H2O + L-Tryptophan in the cytosol. Tryptophan synthase (indoleglycerol phosphate) (EC 4.2.1.20), encoded by SYNPCC7942_RS02095 and SYNPCC7942_RS10880.
- 2-Oxoglutarate + L-Phenylalanine <-> L-Glutamate + Phenylpyruvate in the cytosol. Phenylalanine transaminase (EC 2.6.1.57, 2.6.1.5, 2.6.1.9, 2.6.1.1), encoded by SYNPCC7942_RS05290.
- 2-Oxoglutarate + L-Tyrosine <-> 3-(4-Hydroxyphenyl)pyruvate + L-Glutamate in the cytosol. Tyrosine transaminase (EC 2.6.1.57, 2.6.1.5, 2.6.1.9, 2.6.1.1), encoded by SYNPCC7942_RS12930.
- Chorismate <-> Prephenate in the cytosol. Chorismate mutase (EC 5.4.99.5), encoded by SYNPCC7942_RS09720.
- H+ + Prephenate -> CO2 + H2O + Phenylpyruvate in the cytosol. Prephenate dehydratase (EC 4.2.1.91, 4.2.1.51), encoded by SYNPCC7942_RS04540.
- NAD+ + Prephenate -> 3-(4-Hydroxyphenyl)pyruvate + CO2 + NADH in the cytosol. Prephenate dehydrogenase (EC 1.3.1.12), encoded by SYNPCC7942_RS03380.

Genes: SYNPCC7942_RS02095, SYNPCC7942_RS10880, SYNPCC7942_RS06130, SYNPCC7942_RS04605, SYNPCC7942_RS02040, SYNPCC7942_RS05145, SYNPCC7942_RS01075, SYNPCC7942_RS01180, SYNPCC7942_RS04540, SYNPCC7942_RS12690, SYNPCC7942_RS04705, SYNPCC7942_RS12540, SYNPCC7942_RS02670, SYNPCC7942_RS10765, SYNPCC7942_RS02080, SYNPCC7942_RS05290, SYNPCC7942_RS09720, SYNPCC7942_RS12930, SYNPCC7942_RS03380